1349827.3 (emmamglass/reconstructor): Glycerolipid metabolism
Organism: Campylobacter jejuni subsp. jejuni M129
5 reactions and 5 genes.
The model file names no subsystems; reactions are grouped by the subsystem or pathway that their identifiers have in BiGG, VMH, KEGG or MetaCyc, so a group may be only a fragment of its pathway.
The model names genes by KEGG entries, such as paln:B0W48_02940. These are probably homologs, not this organism's own genes.

- Triglyceride + H2O <-> 1,2-Diacyl-sn-glycerol + Fatty acid + H+ in the cytosol. Triacylglycerol acylhydrolase (EC 3.1.1.3), encoded by paln:B0W48_02940.
- Diglucosyl-diacylglycerol + Phosphatidylglycerol <-> Glycerophosphoglycoglycerolipid + 1,2-Diacyl-sn-glycerol in the cytosol. Phosphatidylglycerol:Membrane-Derived-Oligosaccharide-D-Glucose Glycerophosphotransferase (EC 2.7.8.20), encoded by pom:MED152_04280.
- 1,2-Diacyl-sn-glycerol + H2O <-> Carboxylic acid + Glyceride + H+ in the cytosol. Diacylglycerol Acylhydrolase (EC 3.1.1.3, 3.1.1.79), encoded by paln:B0W48_02940.
- UDP-glucose + 1,2-Diacyl-sn-glycerol <-> Glcbeta1->3acyl2Gro + UDP in the cytosol. UDPglucose:1,2-diacylglycerol 3-D-glucosyltransferase (EC 2.4.1.157, 2.4.1.336), encoded by mpz:Marpi_0366.
- ATP + 1,2-Diacyl-sn-glycerol <-> 1,2-diacyl-sn-glycerol 3-phosphate + ADP + H+ in the cytosol. ATP:1,2-diacylglycerol 3-phosphotransferase (EC 2.7.1.107), encoded by cjl:PJ17_01265 or apr:Apre_0330.

Genes: paln:B0W48_02940, mpz:Marpi_0366, cjl:PJ17_01265, apr:Apre_0330, pom:MED152_04280